Arachidonic acid metabolism in Dietzia maris
Subsystem of 37915.26 (emmamglass/ProbioticsAndWomensHealth), a genome-scale metabolic model of Dietzia maris. It holds 6 reactions and 4 genes.
The model file names no subsystems; reactions are grouped by the subsystem or pathway that their identifiers have in BiGG, VMH, KEGG or MetaCyc, so a group may be only a fragment of its pathway.
The model names genes by KEGG entries, such as dlu:A6035_16100. These are probably homologs, not this organism's own genes.

1. Glutathione: 15-HPETE oxidoreductase, EC 1.11.1.9
   15(S)-HPETE + 2 GSH => Oxidized glutathione + 15(S)-HETE + H2O  (cytosol)
   Genes: dlu:A6035_16100 or dlu:A6035_03850

2. Glutathione: 5-HPETE oxidoreductase, EC 1.11.1.9
   5(S)-HPETE + 2 GSH => 5-HETE + H2O + Oxidized glutathione  (cytosol)
   Genes: dlu:A6035_16100 or dlu:A6035_03850

3. 5,6-EET hydrolase, EC 3.3.2.10
   5,6-DHET => 5,6-EET + H2O  (cytosol)
   Genes: tbh:Tbon_07320 or masy:DPH57_08340

4. 11,12-EET hydrolase, EC 3.3.2.10
   11,12-DHET => 11,12-EET + H2O  (cytosol)
   Genes: tbh:Tbon_07320 or masy:DPH57_08340

5. 8,9-EET hydrolase, EC 3.3.2.10
   8,9-DHET => 8,9-EET + H2O  (cytosol)
   Genes: tbh:Tbon_07320 or masy:DPH57_08340

6. 14,15-EET hydrolase, EC 3.3.2.10
   14,15-DHET => 14,15-EET + H2O  (cytosol)
   Genes: tbh:Tbon_07320 or masy:DPH57_08340